Reduced_model_CF_ZeLa_P4_Bio145 (LewisLabUCSD/iCHO3K): genome-scale metabolic model of an organism or community that the file does not name
File Reduced_model_CF_ZeLa_P4_Bio145.mat in the GitHub repository LewisLabUCSD/iCHO3K.

The model has 4683 reactions, 3138 metabolites and 2317 genes. Metabolites by compartment: cytosol 1064, mitochondrion 667, endoplasmic reticulum 356, peroxisome 322, extracellular space 276, lysosome 202, Golgi apparatus 187, nucleus 63, mitochondrial intermembrane space 1.

Subsystems (reactions, genes):
- FATTY ACID METABOLISM: 1244, 122
- TRANSPORT, EXTRACELLULAR: 852, 187
- TRANSPORT, MITOCHONDRIAL: 287, 76
- CHOLESTEROL METABOLISM: 181, 33
- NUCLEOTIDE METABOLISM: 157, 159
- EXTRACELLULAR EXCHANGE: 112, 0
- TRANSPORT, ENDOPLASMIC RETICULAR: 103, 28
- UNASSIGNED: 98, 515
- EXCHANGE/DEMAND/SINK: 83, 33
- KERATAN SULFATE METABOLISM: 75, 12
- GLYCEROPHOSPHOLIPID METABOLISM: 71, 119
- N-GLYCAN METABOLISM: 62, 52
- KERATAN SULFATE SYNTHESIS: 59, 23
- TRANSPORT, PEROXISOMAL: 59, 28
- TRANSPORT, LYSOSOMAL: 58, 36
- BILE ACID SYNTHESIS: 49, 43
- SPHINGOLIPID METABOLISM: 48, 98
- INOSITOL PHOSPHATE METABOLISM: 46, 94
- TRANSPORT, GOLGI APPARATUS: 44, 31
- CHONDROITIN SULFATE DEGRADATION: 44, 13
- CHONDROITIN SYNTHESIS: 44, 40
- GLYCOLYSIS/GLUCONEOGENESIS: 42, 88
- TRYPTOPHAN METABOLISM: 38, 52
- FOLATE METABOLISM: 37, 11
- GLYCOSPHINGOLIPID METABOLISM: 35, 45
- TYROSINE METABOLISM: 31, 39
- TRANSPORT, NUCLEAR: 30, 2
- PURINE METABOLISM: 30, 29
- PYRIMIDINE METABOLISM: 29, 32
- VALINE, LEUCINE, AND ISOLEUCINE METABOLISM: 29, 39
- PENTOSE PHOSPHATE PATHWAY: 28, 29
- NAD METABOLISM: 28, 47
- ARGININE AND PROLINE METABOLISM: 27, 30
- HEPARAN SULFATE DEGRADATION: 27, 8
- METHIONINE AND CYSTEINE METABOLISM: 23, 28
- CITRIC ACID CYCLE: 22, 28
- UREA CYCLE: 22, 25
- EICOSANOID METABOLISM: 22, 22
- PYRUVATE METABOLISM: 21, 33
- AMINOSUGAR METABOLISM: 20, 17
- UBIQUINONE AND OTHER TERPENOID-QUINONE SYNTHESIS: 19, 7
- FRUCTOSE AND MANNOSE METABOLISM: 19, 25
- COA METABOLISM: 19, 13
- GLYCINE, SERINE, ALANINE AND THREONINE METABOLISM: 16, 21
- TETRAHYDROBIOPTERIN METABOLISM: 15, 8
- LYSINE METABOLISM: 13, 41
- PORPHYRIN METABOLISM: 12, 13
- GLUTATHIONE METABOLISM: 11, 14
- PHENYLALANINE METABOLISM: 11, 30
- ARACHIDONIC ACID METABOLISM: 11, 15
- VITAMIN B6 METABOLISM: 10, 5
- GALACTOSE METABOLISM: 10, 17
- BETA-ALANINE METABOLISM: 9, 23
- O-GLYCAN SYNTHESIS: 9, 28
- PROTEIN ASSEMBLY: 9, 19
- STARCH AND SUCROSE METABOLISM: 9, 9
- GLYCEROLIPID METABOLISM: 9, 20
- PROPANOATE METABOLISM: 9, 17
- GLUTAMATE METABOLISM: 8, 11
- PHOSPHATIDYLINOSITOL PHOSPHATE METABOLISM: 8, 14
- ALANINE AND ASPARTATE METABOLISM: 7, 7
- GLYOXYLATE AND DICARBOXYLATE METABOLISM: 7, 25
- STEROID METABOLISM: 7, 14
- BIOMASS: 6, 60
- SQUALENE AND CHOLESTEROL SYNTHESIS: 6, 7
- BLOOD GROUP SYNTHESIS: 6, 13
- BIOTIN METABOLISM: 6, 2
- C5-BRANCHED DIBASIC ACID METABOLISM: 6, 4
- BUTANOATE METABOLISM: 5, 10
- HYALURONAN METABOLISM: 5, 9
- ROS DETOXIFICATION: 5, 3
- HISTIDINE METABOLISM: 4, 14
- OXIDATIVE PHOSPHORYLATION: 4, 43
- VITAMIN A METABOLISM: 4, 4
- VITAMIN B2 METABOLISM: 4, 4
- TAURINE AND HYPOTAURINE METABOLISM: 4, 5
- R GROUP SYNTHESIS: 4, 0
- INTRACELLULAR SOURCE/SINK: 4, 0
- PROTEIN MODIFICATION: 3, 199
- NUCLEOTIDE SALVAGE PATHWAY: 3, 2
- CARNITINE SHUTTLE: 3, 2
- D-ALANINE METABOLISM: 3, 3
- CYTOCHROME METABOLISM: 3, 9
- INTRACELLULAR DEMAND: 3, 0
- PENTOSE AND GLUCURONATE INTERCONVERSIONS: 2, 2
- GLYCAN AND GLYCOSAMINOGLYCAN METABOLISM: 2, 4
- THIAMINE METABOLISM: 2, 1
- ASCORBATE AND ALDARATE METABOLISM: 2, 3
- ANDROGEN AND ESTROGEN SYNTHESIS AND METABOLISM: 2, 7
- SELENOAMINO ACID METABOLISM: 2, 1
- PROTEIN DEGRADATION: 2, 0
- METHIONINE METABOLISM: 1, 3
- AMINO ACID DERIVATIVE: 1, 3
- CYSTEINE METABOLISM: 1, 1
- FATTY ACID OXIDATION: 1, 3